Peptide metabolism in Homo sapiens
Subsystem of blankName (bsc-life/mteapy), a genome-scale metabolic model of Homo sapiens. It holds 242 reactions.

1. Metabolism (Formation/Degradation) of AlaArgCys (MAR10981)
   2 H2O + Alanyl-Arginyl-Cysteine ⇌ alanine + arginine + cysteine  (cytosol)

2. Metabolism (Formation/Degradation) of AlaArgGly (MAR10982)
   2 H2O + Alanyl-Arginyl-Glycine ⇌ alanine + arginine + glycine  (cytosol)

3. Metabolism (Formation/Degradation) of AlaAsnLeu (MAR10983)
   2 H2O + Alanyl-Asparaginyl-Leucine ⇌ alanine + asparagine + leucine  (cytosol)

4. Metabolism (Formation/Degradation) of AlaGlyLys (MAR10984)
   2 H2O + Alanyl-Glycyl-Lysine ⇌ alanine + glycine + lysine  (cytosol)

5. Metabolism (Formation/Degradation) of AlaHisAla (MAR10985)
   2 H2O + Alanyl-Histidyl-Alanine ⇌ 2 alanine + histidine  (cytosol)

6. Metabolism (Formation/Degradation) of AlaLysThr (MAR10986)
   2 H2O + Alanyl-Lysine-Threonine ⇌ alanine + lysine + threonine  (cytosol)

7. Metabolism (Formation/Degradation) of ArgAlaPhe (MAR10988)
   2 H2O + Arginyl-Alanine-Phenylalanine ⇌ alanine + arginine + phenylalanine  (cytosol)

8. Metabolism (Formation/Degradation) of ArgAlaThr (MAR10989)
   2 H2O + Arginyl-Alanyl-Threonine ⇌ alanine + arginine + threonine  (cytosol)

9. Metabolism (Formation/Degradation) of AspAlaArg (MAR11016)
   2 H2O + Asparaginyl-Alanyl-Arginine ⇌ alanine + arginine + aspartate  (cytosol)

10. Metabolism (Formation/Degradation) of GluTrpAla (MAR11054)
   2 H2O + Glutamyl-Tryptophanyl-Alanine ⇌ alanine + glutamate + tryptophan  (cytosol)

11. Metabolism (Formation/Degradation) of HisGlnAla (MAR11065)
   2 H2O + Histidyl-Glutaminyl-Alanine ⇌ alanine + glutamine + histidine  (cytosol)

12. Metabolism (Formation/Degradation) of HisLysAla (MAR11070)
   2 H2O + Histidyl-Lysyl-Alanine ⇌ alanine + histidine + lysine  (cytosol)

13. Metabolism (Formation/Degradation) of LeuAlaArg (MAR11088)
   2 H2O + Leucyl-Alanyl-Arginine ⇌ alanine + arginine + leucine  (cytosol)

14. Metabolism (Formation/Degradation) of PheLysAla (MAR11123)
   2 H2O + Phenylalanyl-Lysyl-Alanine ⇌ alanine + lysine + phenylalanine  (cytosol)

15. Metabolism (Formation/Degradation) of SerArgAla (MAR11151)
   2 H2O + Seryl-Arginyl-Alanine ⇌ alanine + arginine + serine  (cytosol)

16. Metabolism (Formation/Degradation) of TrpAlaPro (MAR11169)
   2 H2O + Tryptophanyl-Alanyl-Proline ⇌ alanine + proline + tryptophan  (cytosol)

17. Metabolism (Formation/Degradation) of TrpArgAla (MAR11170)
   2 H2O + Tryptophanyl-Arginyl-Alanine ⇌ alanine + arginine + tryptophan  (cytosol)

18. Metabolism (Formation/Degradation) of TyrAla (MAR11198)
   H2O + Tyrosyl-Alanine ⇌ alanine + tyrosine  (cytosol)

19. Metabolism (Formation/Degradation) of TyrAlaPhe (MAR11199)
   2 H2O + Tyrosyl-Alaninyl-Phenylalanine ⇌ alanine + phenylalanine + tyrosine  (cytosol)

20. Metabolism (Formation/Degradation) of ArgLeuPhe (MAR10999)
   2 H2O + Arginyl-Leucyl-Phenylalanine ⇌ arginine + leucine + phenylalanine  (cytosol)

21. Metabolism (Formation/Degradation) of ArgAlaAla (MAR10987)
   arginine + D-alanyl-D-alanine ⇌ H2O + Arginyl-Alanyl-Alanine  (cytosol)

22. Metabolism (Formation/Degradation) of ArgArg (MAR10990)
   H2O + Arginyl-Arginine ⇌ 2 arginine  (cytosol)

23. Metabolism (Formation/Degradation) of ArgArgLys (MAR10991)
   2 H2O + Arginyl-Arginyl-Lysine ⇌ 2 arginine + lysine  (cytosol)

24. Metabolism (Formation/Degradation) of ArgArgMet (MAR10992)
   2 H2O + Arginyl-Arginyl-Metheonine ⇌ 2 arginine + methionine  (cytosol)

25. Metabolism (Formation/Degradation) of ArgCysGly (MAR10993)
   2 H2O + Arginyl-Cystinyl-Glycine ⇌ arginine + cysteine + glycine  (cytosol)

26. Metabolism (Formation/Degradation) of ArgCysSer (MAR10994)
   2 H2O + Arginyl-Cystinyl-Serine ⇌ arginine + cysteine + serine  (cytosol)

27. Metabolism (Formation/Degradation) of ArgGluGlu (MAR10995)
   2 H2O + Arginyl-Glutamyl-Glutamate ⇌ arginine + 2 glutamate  (cytosol)

28. Metabolism (Formation/Degradation) of ArgGluPro (MAR10996)
   2 H2O + Arginyl-Glutamyl-Proline ⇌ arginine + glutamate + proline  (cytosol)

29. Metabolism (Formation/Degradation) of ArgGlyGly (MAR10997)
   arginine + Glycyl-Glycine ⇌ H2O + Arginyl-Glycyl-Glycine  (cytosol)

30. Metabolism (Formation/Degradation) of ArgHisThr (MAR10998)
   2 H2O + Arginyl-Histidyl-Threonine ⇌ arginine + histidine + threonine  (cytosol)

31. Metabolism (Formation/Degradation) of ArgLysAsp (MAR11000)
   2 H2O + Arginyl-Lysyl-Aspartate ⇌ arginine + aspartate + lysine  (cytosol)

32. Metabolism (Formation/Degradation) of ArgPheArg (MAR11001)
   2 H2O + Arginyl-Phenylalanine-Arginine ⇌ 2 arginine + phenylalanine  (cytosol)

33. Metabolism (Formation/Degradation) of ArgProMet (MAR11002)
   2 H2O + Arginyl-Prolyl-Methionine ⇌ arginine + methionine + proline  (cytosol)

34. Metabolism (Formation/Degradation) of ArgProThr (MAR11003)
   2 H2O + Arginyl-Prolyl-Threonine ⇌ arginine + proline + threonine  (cytosol)

35. Metabolism (Formation/Degradation) of ArgSerSer (MAR11004)
   2 H2O + Arginyl-Seryl-Serine ⇌ arginine + 2 serine  (cytosol)

36. Metabolism (Formation/Degradation) of ArgTyrVal (MAR11005)
   2 H2O + Arginyl-Tyrosyl-Valine ⇌ arginine + tyrosine + valine  (cytosol)

37. Metabolism (Formation/Degradation) of ArgValCys (MAR11006)
   2 H2O + Arginyl-Valyl-Cysteine ⇌ arginine + cysteine + valine  (cytosol)

38. Metabolism (Formation/Degradation) of ArgValTrp (MAR11007)
   2 H2O + Arginyl-Valyl-Tryptophan ⇌ arginine + tryptophan + valine  (cytosol)

39. Metabolism (Formation/Degradation) of AsnAsnArg (MAR11008)
   2 H2O + Asparaginyl-Asparaginyl-Arginine ⇌ arginine + 2 asparagine  (cytosol)

40. Metabolism (Formation/Degradation) of GluArgLeu (MAR11045)
   2 H2O + Glutaminyl-Arginyl-Leucine ⇌ arginine + glutamate + leucine  (cytosol)

41. Metabolism (Formation/Degradation) of HisArgCys (MAR11061)
   2 H2O + Histidyl-Arginyl-Cysteine ⇌ arginine + cysteine + histidine  (cytosol)

42. Metabolism (Formation/Degradation) of HisArgSer (MAR11062)
   2 H2O + Histidyl-Arginyl-Serine ⇌ arginine + histidine + serine  (cytosol)

43. Metabolism (Formation/Degradation) of HisPheArg (MAR11077)
   2 H2O + Histidyl-Phenylalanyl-Arginine ⇌ arginine + histidine + phenylalanine  (cytosol)

44. Metabolism (Formation/Degradation) of IleArgIle (MAR11080)
   2 H2O + Isoleucyl-Arginyl-Isoleucine ⇌ arginine + 2 isoleucine  (cytosol)

45. Metabolism (Formation/Degradation) of IleGlyArg (MAR11084)
   2 H2O + Isolecyl-Glycyl-Arginine ⇌ arginine + glycine + isoleucine  (cytosol)

46. Metabolism (Formation/Degradation) of IleSerArg (MAR11086)
   2 H2O + Isolecyl-Seryl-Arginine ⇌ arginine + isoleucine + serine  (cytosol)

47. Metabolism (Formation/Degradation) of LeuProArg (MAR11093)
   2 H2O + Leucyl-Prolyl-Arginine ⇌ arginine + leucine + proline  (cytosol)

48. Metabolism (Formation/Degradation) of LeuTrpArg (MAR11096)
   2 H2O + Leucyl-Tryptophanyl-Arginine ⇌ arginine + leucine + tryptophan  (cytosol)

49. Metabolism (Formation/Degradation) of LysArgLeu (MAR11099)
   H+ + 2 H2O + Lysyl-Arginyl-Leucine ⇌ arginine + leucine + lysine  (cytosol)

50. Metabolism (Formation/Degradation) of LysTrpArg (MAR11105)
   2 H2O + Lysyl-Tryptophanyl-Arginine ⇌ arginine + lysine + tryptophan  (cytosol)

51. Metabolism (Formation/Degradation) of MetArgLeu (MAR11109)
   2 H2O + Methionyl-Arginyl-Leucine ⇌ arginine + leucine + methionine  (cytosol)

52. Metabolism (Formation/Degradation) of MetGlyArg (MAR11112)
   2 H2O + Methionyl-Glycyl-Arginine ⇌ arginine + glycine + methionine  (cytosol)

53. Metabolism (Formation/Degradation) of MetPheArg (MAR11115)
   2 H2O + Methionyl-Phenylalanyl-Arginine ⇌ arginine + methionine + phenylalanine  (cytosol)

54. Metabolism (Formation/Degradation) of PheProArg (MAR11128)
   2 H2O + Phenylalanyl-Prolyl-Arginine ⇌ arginine + phenylalanine + proline  (cytosol)

55. Metabolism (Formation/Degradation) of ProArgAsp (MAR11135)
   2 H2O + Prolyl-Arginyl-Aspartate ⇌ arginine + aspartate + proline  (cytosol)

56. Metabolism (Formation/Degradation) of ProArgCys (MAR11136)
   2 H2O + Prolyl-Arginyl-Cysteine ⇌ arginine + cysteine + proline  (cytosol)

57. Metabolism (Formation/Degradation) of ProLeuArg (MAR11143)
   2 H2O + Prolyl-Leucyl-Arginine ⇌ arginine + leucine + proline  (cytosol)

58. Metabolism (Formation/Degradation) of ProProArg (MAR11146)
   2 H2O + Prolyl-Prolyl-Arginine ⇌ arginine + 2 proline  (cytosol)

59. Metabolism (Formation/Degradation) of SerArgTrp (MAR11152)
   2 H2O + Seryl-Arginyl-Tryptophan ⇌ arginine + serine + tryptophan  (cytosol)

60. Metabolism (Formation/Degradation) of SerCysArg (MAR11153)
   2 H2O + Seryl-Cysteinyl-Arginine ⇌ arginine + cysteine + serine  (cytosol)

61. Metabolism (Formation/Degradation) of ThrArgTyr (MAR11158)
   2 H2O + Threonyl-Arginyl-Tyrosine ⇌ arginine + threonine + tyrosine  (cytosol)

62. Metabolism (Formation/Degradation) of ThrIleArg (MAR11163)
   2 H2O + Threonyl-Isoleucyl-Arginine ⇌ arginine + isoleucine + threonine  (cytosol)

63. Metabolism (Formation/Degradation) of ThrMetArg (MAR11164)
   2 H2O + Threonyl-Methionyl-Arginine ⇌ arginine + methionine + threonine  (cytosol)

64. Metabolism (Formation/Degradation) of ThrPheArg (MAR11165)
   2 H2O + Threonyl-Phenylalanyl-Arginine ⇌ arginine + phenylalanine + threonine  (cytosol)

65. Metabolism (Formation/Degradation) of ThrSerArg (MAR11166)
   2 H2O + Threonyl-Seryl-Arginine ⇌ arginine + serine + threonine  (cytosol)

66. Metabolism (Formation/Degradation) of ThrThrArg (MAR11167)
   2 H2O + Threonyl-Threonyl-Arginine ⇌ arginine + 2 threonine  (cytosol)

67. Metabolism (Formation/Degradation) of TrpMetArg (MAR11185)
   2 H2O + Tryptophanyl-Methionyl-Arginine ⇌ arginine + methionine + tryptophan  (cytosol)

68. Metabolism (Formation/Degradation) of TyrArgGlu (MAR11200)
   2 H2O + Tyrosyl-Arginyl-Glutamate ⇌ arginine + glutamate + tyrosine  (cytosol)

69. Metabolism (Formation/Degradation) of TyrArgSer (MAR11201)
   2 H2O + Tyrosyl-Arginyl-Serine ⇌ arginine + serine + tyrosine  (cytosol)

70. Metabolism (Formation/Degradation) of TyrAspArg (MAR11202)
   2 H2O + Tyrosyl-Aspartyl-Arginine ⇌ arginine + aspartate + tyrosine  (cytosol)

71. Metabolism (Formation/Degradation) of TyrLeuArg (MAR11206)
   2 H2O + Tyrosyl-Leucyl-Arginine ⇌ arginine + leucine + tyrosine  (cytosol)

72. Metabolism (Formation/Degradation) of ValArgGly (MAR11212)
   2 H2O + Valyl-Arginyl-Glycine ⇌ arginine + glycine + valine  (cytosol)

73. Metabolism (Formation/Degradation) of ValPheArg (MAR11216)
   2 H2O + Valyl-Phenylalanyl-Arginine ⇌ arginine + phenylalanine + valine  (cytosol)

74. Metabolism (Formation/Degradation) of ValSerArg (MAR11218)
   2 H2O + Valyl-Seryl-Arginine ⇌ arginine + serine + valine  (cytosol)

75. Metabolism (Formation/Degradation) of CysSerMet (MAR11035)
   2 H2O + Cystyl-Seryl-Methionine ⇌ cysteine + methionine + serine  (cytosol)

76. Metabolism (Formation/Degradation) of AsnCysCys (MAR11009)
   2 H2O + Asparaginyl-Cysteinyl-Cysteine ⇌ asparagine + 2 cysteine  (cytosol)

77. Metabolism (Formation/Degradation) of AsnMetPro (MAR11010)
   2 H2O + Asparaginyl-Methionyl-Proline ⇌ asparagine + methionine + proline  (cytosol)

78. Metabolism (Formation/Degradation) of AsnPheAsp (MAR11011)
   2 H2O + Asparaginyl-Phenylalanyl-Aspartate ⇌ asparagine + aspartate + phenylalanine  (cytosol)

79. Metabolism (Formation/Degradation) of AsnPheCys (MAR11012)
   2 H2O + Asparaginyl-Phenylalanyl-Cysteine ⇌ asparagine + cysteine + phenylalanine  (cytosol)

80. Metabolism (Formation/Degradation) of AsnTyrGly (MAR11013)
   2 H2O + Asparaginyl-Tyrosyl-Glycine ⇌ asparagine + glycine + tyrosine  (cytosol)

81. Metabolism (Formation/Degradation) of AsnTyrPhe (MAR11014)
   2 H2O + Asparaginyl-Tyrosyl-Phenylalanine ⇌ asparagine + phenylalanine + tyrosine  (cytosol)

82. Metabolism (Formation/Degradation) of AsnTyrThr (MAR11015)
   2 H2O + Asparaginyl-Tyrosyl-Threonine ⇌ asparagine + threonine + tyrosine  (cytosol)

83. Metabolism (Formation/Degradation) of AspAsnGlu (MAR11017)
   2 H2O + Aspartyl-Asparaginyl-Glutamate ⇌ asparagine + aspartate + glutamate  (cytosol)

84. Metabolism (Formation/Degradation) of AspValAsn (MAR11027)
   2 H2O + Aspartyl-Valyl-Asparagine ⇌ asparagine + aspartate + valine  (cytosol)

85. Metabolism (Formation/Degradation) of CysAsnMet (MAR11028)
   2 H2O + Cystyl-Asparaginyl-Methionine ⇌ asparagine + cysteine + methionine  (cytosol)

86. Metabolism (Formation/Degradation) of CysTyrAsn (MAR11036)
   2 H2O + Cystyl-Tyrosyl-Asparagine ⇌ asparagine + cysteine + tyrosine  (cytosol)

87. Metabolism (Formation/Degradation) of GlnAsnGln (MAR11037)
   2 H2O + Glutaminyl-Asparaginyl-Glutamine ⇌ asparagine + 2 glutamine  (cytosol)

88. Metabolism (Formation/Degradation) of GluAsnLeu (MAR11046)
   2 H2O + Glutaminyl-Asparaginyl-Leucine ⇌ asparagine + glutamate + leucine  (cytosol)

89. Metabolism (Formation/Degradation) of GlyHisAsn (MAR11055)
   2 H2O + Glycyl-Histidyl-Asparagine ⇌ asparagine + glycine + histidine  (cytosol)

90. Metabolism (Formation/Degradation) of IleAsnHis (MAR11081)
   2 H2O + Isoleucyl-Asparaginyl-Histidine ⇌ asparagine + histidine + isoleucine  (cytosol)

91. Metabolism (Formation/Degradation) of LeuAsnAsp (MAR11089)
   2 H2O + Leucyl-Asparaginyl-Aspartate ⇌ asparagine + aspartate + leucine  (cytosol)

92. Metabolism (Formation/Degradation) of MetAsnTyr (MAR11110)
   2 H2O + Methionyl-Asparaginyl-Tyrosine ⇌ asparagine + methionine + tyrosine  (cytosol)

93. Metabolism (Formation/Degradation) of PheAsnMet (MAR11117)
   2 H2O + Phenylalanyl-Asparaginyl-Methionine ⇌ asparagine + methionine + phenylalanine  (cytosol)

94. Metabolism (Formation/Degradation) of PhePheAsn (MAR11126)
   2 H2O + Phenylalanyl-Phenylalaninyl-Asparagine ⇌ asparagine + 2 phenylalanine  (cytosol)

95. Metabolism (Formation/Degradation) of ProAsnCys (MAR11137)
   2 H2O + Prolyl-Asparaginyl-Cysteine ⇌ asparagine + cysteine + proline  (cytosol)

96. Metabolism (Formation/Degradation) of ThrAsnTyr (MAR11159)
   2 H2O + Threonyl-Asparaginyl-Tyrosine ⇌ asparagine + threonine + tyrosine  (cytosol)

97. Metabolism (Formation/Degradation) of ValHisAsn (MAR11213)
   2 H2O + Valyl-Histidyl-Asparagine ⇌ asparagine + histidine + valine  (cytosol)

98. Metabolism (Formation/Degradation) of AspHisCys (MAR11021)
   2 H2O + Aspartyl-Histidyl-Cysteine ⇌ aspartate + cysteine + histidine  (cytosol)

99. Metabolism (Formation/Degradation) of AspGlu (MAR11018)
   H2O + Aspartyl-Glutamate ⇌ aspartate + glutamate  (cytosol)

100. Metabolism (Formation/Degradation) of AspGluPro (MAR11019)
   2 H2O + Aspartyl-Glutamyl-Proline ⇌ aspartate + glutamate + proline  (cytosol)

101. Metabolism (Formation/Degradation) of AspGluTrp (MAR11020)
   2 H2O + Aspartyl-Glutamyl-Tryptophan ⇌ aspartate + glutamate + tryptophan  (cytosol)

102. Metabolism (Formation/Degradation) of AspHisPro (MAR11022)
   2 H2O + Aspartyl-Histidyl-Proline ⇌ aspartate + histidine + proline  (cytosol)

103. Metabolism (Formation/Degradation) of AspLysGlu (MAR11023)
   2 H2O + Aspartyl-Lysyl-Glutamate ⇌ aspartate + glutamate + lysine  (cytosol)

104. Metabolism (Formation/Degradation) of AspLysHis (MAR11024)
   2 H2O + Aspartyl-Lysyl-Histidine ⇌ aspartate + histidine + lysine  (cytosol)

105. Metabolism (Formation/Degradation) of AspMetAsp (MAR11025)
   2 H2O + Aspartyl-Methionyl-Aspartate ⇌ 2 aspartate + methionine  (cytosol)

106. Metabolism (Formation/Degradation) of AspProLys (MAR11026)
   2 H2O + Aspartyl-Prolyl-Lysine ⇌ aspartate + lysine + proline  (cytosol)

107. Metabolism (Formation/Degradation) of CysAspPhe (MAR11029)
   2 H2O + Cystyl-Aspartyl-Phenylalanine ⇌ aspartate + cysteine + phenylalanine  (cytosol)

108. Metabolism (Formation/Degradation) of HisAsp (MAR11063)
   H2O + Histidyl-Aspartate ⇌ aspartate + histidine  (cytosol)

109. Metabolism (Formation/Degradation) of IleAsp (MAR11082)
   H2O + Isolecyl-Aspartate ⇌ aspartate + isoleucine  (cytosol)

110. Metabolism (Formation/Degradation) of LeuAspLys (MAR11090)
   2 H2O + Leucyl-Aspartyl-Lysine ⇌ aspartate + leucine + lysine  (cytosol)

111. Metabolism (Formation/Degradation) of PheAsp (MAR11118)
   H2O + Phenylalanyl-Aspartate ⇌ aspartate + phenylalanine  (cytosol)

112. Metabolism (Formation/Degradation) of PheLeuAsp (MAR11121)
   2 H2O + Phenylalanyl-Leucyl-Aspartate ⇌ aspartate + leucine + phenylalanine  (cytosol)

113. Metabolism (Formation/Degradation) of TrpAspAsp (MAR11171)
   2 H2O + Tryptophanyl-Aspartyl-Aspartate ⇌ 2 aspartate + tryptophan  (cytosol)

114. Metabolism (Formation/Degradation) of TrpValAsp (MAR11197)
   2 H2O + Tryptophanyl-Valyl-Aspartate ⇌ aspartate + tryptophan + valine  (cytosol)

115. Metabolism (Formation/Degradation) of TrpGlyAsp (MAR11222)
   2 H2O + Tryptophanyl-Glycyl-Aspartate ⇌ aspartate + glycine + tryptophan  (cytosol)

116. Metabolism (Formation/Degradation) of GlyHisLys (MAR11056)
   2 H2O + Glycyl-Histidyl-Lysine ⇌ glycine + histidine + lysine  (cytosol)

117. Metabolism (Formation/Degradation) of GlyLysCys (MAR11057)
   2 H2O + Glycyl-Lysyl-Cysteine ⇌ cysteine + glycine + lysine  (cytosol)

118. Metabolism (Formation/Degradation) of CysCys (MAR11030)
   H2O + Cystyl-Cysteine ⇌ 2 cysteine  (cytosol)

119. Metabolism (Formation/Degradation) of CysGlnMet (MAR11031)
   2 H2O + Cystyl-Glutaminyl-Methionine ⇌ cysteine + glutamine + methionine  (cytosol)

120. Metabolism (Formation/Degradation) of CysGluHis (MAR11032)
   2 H2O + Cystyl-Glutamyl-Histidine ⇌ cysteine + glutamate + histidine  (cytosol)

121. Metabolism (Formation/Degradation) of CysGluTrp (MAR11033)
   2 H2O + Cystyl-Glutamyl-Tryptophan ⇌ cysteine + glutamate + tryptophan  (cytosol)

122. Metabolism (Formation/Degradation) of CysLeuThr (MAR11034)
   2 H2O + Cystyl-Leucyl-Threonine ⇌ cysteine + leucine + threonine  (cytosol)

123. Metabolism (Formation/Degradation) of HisCysCys (MAR11064)
   2 H2O + Histidyl-Cystyl-Cysteine ⇌ 2 cysteine + histidine  (cytosol)

124. Metabolism (Formation/Degradation) of LysCysHis (MAR11100)
   2 H2O + Lysyl-Cysteinyl-Histidine ⇌ cysteine + histidine + lysine  (cytosol)

125. Metabolism (Formation/Degradation) of ProCys (MAR11138)
   H2O + Prolyl-Cysteine ⇌ cysteine + proline  (cytosol)

126. Metabolism (Formation/Degradation) of TyrCysGly (MAR11203)
   2 H2O + Tyrosyl-Cysteinyl-Glycine ⇌ cysteine + glycine + tyrosine  (cytosol)

127. Metabolism (Formation/Degradation) of TyrCysThr (MAR11204)
   2 H2O + Tyrosyl-Cysteinyl-Threonine ⇌ cysteine + threonine + tyrosine  (cytosol)

128. Metabolism (Formation/Degradation) of GluThr (MAR11052)
   H2O + Glutamyl-Threonine ⇌ glutamate + threonine  (cytosol)

129. Metabolism (Formation/Degradation) of GlnProGlu (MAR11042)
   2 H2O + Glutaminyl-Prolyl-Glutamate ⇌ glutamate + glutamine + proline  (cytosol)

130. Metabolism (Formation/Degradation) of GlnTrpGlu (MAR11043)
   2 H2O + Glutaminyl-Tryptophanyl-Glutamate ⇌ glutamate + glutamine + tryptophan  (cytosol)

131. Metabolism (Formation/Degradation) of GluGlu (MAR11047)
   H2O + Glutamyl-Glutamate ⇌ 2 glutamate  (cytosol)

132. Metabolism (Formation/Degradation) of GluIleLys (MAR11048)
   2 H2O + Glutamyl-Isoleucyl-Lysine ⇌ glutamate + isoleucine + lysine  (cytosol)

133. Metabolism (Formation/Degradation) of GluLeu (MAR11049)
   H2O + Glutamyl-Leucine ⇌ glutamate + leucine  (cytosol)

134. Metabolism (Formation/Degradation) of GluMet (MAR11050)
   H2O + Glutamyl-Methionine ⇌ glutamate + methionine  (cytosol)

135. Metabolism (Formation/Degradation) of GluMetHis (MAR11051)
   2 H2O + Glutamyl-Methioninyl-Histidine ⇌ glutamate + histidine + methionine  (cytosol)

136. Metabolism (Formation/Degradation) of GluThrLys (MAR11053)
   2 H2O + Glutamyl-Threonyl-Lysine ⇌ glutamate + lysine + threonine  (cytosol)

137. Metabolism (Formation/Degradation) of HisGlu (MAR11066)
   H2O + Histidyl-Glutamate ⇌ glutamate + histidine  (cytosol)

138. Metabolism (Formation/Degradation) of HisGluGln (MAR11067)
   2 H2O + Histidyl-Glutamyl-Glutamine ⇌ glutamate + glutamine + histidine  (cytosol)

139. Metabolism (Formation/Degradation) of HisLysGlu (MAR11071)
   2 H2O + Histidyl-Lysyl-Glutamate ⇌ glutamate + histidine + lysine  (cytosol)

140. Metabolism (Formation/Degradation) of IleGlnGlu (MAR11083)
   2 H2O + Isolecyl-Glutaminyl-Glutamate ⇌ glutamate + glutamine + isoleucine  (cytosol)

141. Metabolism (Formation/Degradation) of LysGluGlu (MAR11102)
   2 H2O + Lysyl-Glutamyl-Glutamate ⇌ 2 glutamate + lysine  (cytosol)

142. Metabolism (Formation/Degradation) of ProGluLys (MAR11140)
   2 H2O + Prolyl-Glutamatsyl-Lysine ⇌ glutamate + lysine + proline  (cytosol)

143. Metabolism (Formation/Degradation) of SerGlyGlu (MAR11154)
   2 H2O + Seryl-Glycyl-Glutamate ⇌ glutamate + glycine + serine  (cytosol)

144. Metabolism (Formation/Degradation) of ThrGlnGlu (MAR11160)
   2 H2O + Threonyl-Glutaminyl-Glutamate ⇌ glutamate + glutamine + threonine  (cytosol)

145. Metabolism (Formation/Degradation) of TrpGluGly (MAR11173)
   2 H2O + Tryptophanyl-Glutamyl-Glycine ⇌ glutamate + glycine + tryptophan  (cytosol)

146. Metabolism (Formation/Degradation) of TrpGluLeu (MAR11174)
   2 H2O + Tryptophanyl-Glutamyl-Leucine ⇌ glutamate + leucine + tryptophan  (cytosol)

147. Metabolism (Formation/Degradation) of TrpGluPro (MAR11175)
   2 H2O + Tryptophanyl-Glutamyl-Proline ⇌ glutamate + proline + tryptophan  (cytosol)

148. Metabolism (Formation/Degradation) of TrpGluTyr (MAR11176)
   2 H2O + Tryptophanyl-Glutamyl-Tyrosine ⇌ glutamate + tryptophan + tyrosine  (cytosol)

149. Metabolism (Formation/Degradation) of TrpThrGlu (MAR11192)
   2 H2O + Tryptophanyl-Threonyl-Glutamate ⇌ glutamate + threonine + tryptophan  (cytosol)

150. Metabolism (Formation/Degradation) of TyrGlu (MAR11205)
   H2O + Tyrosyl-Glutamate ⇌ glutamate + tyrosine  (cytosol)

151. Metabolism (Formation/Degradation) of GlnTyrLeu (MAR11044)
   2 H2O + Glutaminyl-Tyrosyl-Leucine ⇌ glutamine + leucine + tyrosine  (cytosol)

152. Metabolism (Formation/Degradation) of GlnHisHis (MAR11038)
   2 H2O + Glutaminyl-Histidyl-Histidine ⇌ glutamine + 2 histidine  (cytosol)

153. Metabolism (Formation/Degradation) of GlnHisLys (MAR11039)
   2 H2O + Glutaminyl-Histidyl-Lysine ⇌ glutamine + histidine + lysine  (cytosol)

154. Metabolism (Formation/Degradation) of GlnLysLys (MAR11040)
   2 H2O + Glutaminyl-Lysyl-Lysine ⇌ glutamine + 2 lysine  (cytosol)

155. Metabolism (Formation/Degradation) of GlnLysTrp (MAR11041)
   2 H2O + Glutaminyl-Lysyl-Tryptophan ⇌ glutamine + lysine + tryptophan  (cytosol)

156. Metabolism (Formation/Degradation) of HisMetGln (MAR11076)
   2 H2O + Histidyl-Methionyl-Glutamine ⇌ glutamine + histidine + methionine  (cytosol)

157. Metabolism (Formation/Degradation) of LysGlnPhe (MAR11101)
   2 H2O + Lysyl-Glutaminyl-Phenylalanine ⇌ glutamine + lysine + phenylalanine  (cytosol)

158. Metabolism (Formation/Degradation) of MetGlnTyr (MAR11111)
   2 H2O + Methionyl-Glutaminyl-Tyrosine ⇌ glutamine + methionine + tyrosine  (cytosol)

159. Metabolism (Formation/Degradation) of PheGlnPhe (MAR11119)
   2 H2O + Phenylalanyl-Glutaminyl-Phenylalanine ⇌ glutamine + 2 phenylalanine  (cytosol)

160. Metabolism (Formation/Degradation) of PheTyrGln (MAR11133)
   2 H2O + Phenylalanyl-Tyrosinyl-Glutamine ⇌ glutamine + phenylalanine + tyrosine  (cytosol)

161. Metabolism (Formation/Degradation) of ProGlnPro (MAR11139)
   2 H2O + Prolyl-Glutaminyl-Proline ⇌ glutamine + 2 proline  (cytosol)

162. Metabolism (Formation/Degradation) of ProValGln (MAR11150)
   2 H2O + Prolyl-Valyl-Glutamine ⇌ glutamine + proline + valine  (cytosol)

163. Metabolism (Formation/Degradation) of ThrGlnTyr (MAR11161)
   2 H2O + Threonyl-Glutaminyl-Tyrosine ⇌ glutamine + threonine + tyrosine  (cytosol)

164. Metabolism (Formation/Degradation) of TrpGlnGln (MAR11172)
   2 H2O + Tryptophanyl-Glutaminyl-Glutamine ⇌ 2 glutamine + tryptophan  (cytosol)

165. Metabolism (Formation/Degradation) of TrpTyrGln (MAR11195)
   2 H2O + Tryptophanyl-Tyrosyl-Glutamine ⇌ glutamine + tryptophan + tyrosine  (cytosol)

166. Metabolism (Formation/Degradation) of HisTrpHis (MAR11079)
   2 H2O + Histidyl-Tryptophanyl-Histidine ⇌ 2 histidine + tryptophan  (cytosol)

167. Metabolism (Formation/Degradation) of GlyValHis (MAR11060)
   2 H2O + Glycyl-Valyl-Histidine ⇌ glycine + histidine + valine  (cytosol)

168. Metabolism (Formation/Degradation) of GlyLysPhe (MAR11058)
   2 H2O + Glycyl-Lysyl-Phenylalanine ⇌ glycine + lysine + phenylalanine  (cytosol)

169. Metabolism (Formation/Degradation) of GlyTyrLys (MAR11059)
   2 H2O + Glycyl-Tyrosyl-Lysine ⇌ glycine + lysine + tyrosine  (cytosol)

170. Metabolism (Formation/Degradation) of HisGlyLys (MAR11068)
   2 H2O + Histidyl-Lysyl-Lysine ⇌ glycine + histidine + lysine  (cytosol)

171. Metabolism (Formation/Degradation) of TrpGlyVal (MAR11179)
   2 H2O + Tryptophanyl-Glycyl-Valine ⇌ glycine + tryptophan + valine  (cytosol)

172. Metabolism (Formation/Degradation) of IleTrpTyr (MAR11087)
   2 H2O + Isolecyl-Tryptophanyl-Tyrosine ⇌ isoleucine + tryptophan + tyrosine  (cytosol)

173. Metabolism (Formation/Degradation) of HisLysIle (MAR11072)
   2 H2O + Histidyl-Lysyl-Isoleucine ⇌ histidine + isoleucine + lysine  (cytosol)

174. Metabolism (Formation/Degradation) of HisHisLys (MAR11069)
   2 H2O + Histidyl-Histidyl-Lysine ⇌ 2 histidine + lysine  (cytosol)

175. Metabolism (Formation/Degradation) of HisLysThr (MAR11073)
   2 H2O + Histidyl-Lysyl-Threonine ⇌ histidine + lysine + threonine  (cytosol)

176. Metabolism (Formation/Degradation) of HisLysVal (MAR11074)
   2 H2O + Histidyl-Lysyl-Valine ⇌ histidine + lysine + valine  (cytosol)

177. Metabolism (Formation/Degradation) of HisMet (MAR11075)
   H2O + Histidyl-Methionine ⇌ histidine + methionine  (cytosol)

178. Metabolism (Formation/Degradation) of HisProLys (MAR11078)
   2 H2O + Histidyl-Prolyl-Lysine ⇌ histidine + lysine + proline  (cytosol)

179. Metabolism (Formation/Degradation) of MetHisLys (MAR11113)
   2 H2O + Methionyl-Histidyl-Lysine ⇌ histidine + lysine + methionine  (cytosol)

180. Metabolism (Formation/Degradation) of PheLeuHis (MAR11122)
   2 H2O + Phenylalanyl-Leucyl-Histidine ⇌ histidine + leucine + phenylalanine  (cytosol)

181. Metabolism (Formation/Degradation) of ProHis (MAR11141)
   H2O + Prolyl-Histidine ⇌ histidine + proline  (cytosol)

182. Metabolism (Formation/Degradation) of ProHisTyr (MAR11142)
   2 H2O + Prolyl-Histidyl-Tyrosine ⇌ H+ + histidine + proline + tyrosine  (cytosol)

183. Metabolism (Formation/Degradation) of SerLysHis (MAR11155)
   2 H2O + Seryl-Lysyl-Histidine ⇌ histidine + lysine + serine  (cytosol)

184. Metabolism (Formation/Degradation) of SerTrpHis (MAR11157)
   2 H2O + Seryl-Tryptophanyl-Histidine ⇌ histidine + serine + tryptophan  (cytosol)

185. Metabolism (Formation/Degradation) of ThrHisHis (MAR11162)
   2 H2O + Threonyl-Histidinyl-Histidine ⇌ 2 histidine + threonine  (cytosol)

186. Metabolism (Formation/Degradation) of TrpHisMet (MAR11180)
   2 H2O + Tryptophanyl-Histidyl-Methionine ⇌ histidine + methionine + tryptophan  (cytosol)

187. Metabolism (Formation/Degradation) of MetMetIle (MAR11114)
   2 H2O + Methionyl-Methionyl-Isoleucine ⇌ isoleucine + 2 methionine  (cytosol)

188. Metabolism (Formation/Degradation) of IleProLys (MAR11085)
   2 H2O + Isolecyl-Prolyl-Lysine ⇌ isoleucine + lysine + proline  (cytosol)

189. Metabolism (Formation/Degradation) of LysPheIle (MAR11104)
   2 H2O + Lysyl-Phenylalanyl-Isoleucine ⇌ isoleucine + lysine + phenylalanine  (cytosol)

190. Metabolism (Formation/Degradation) of LysTyrIle (MAR11106)
   2 H2O + Lysyl-Tyrosyl-Isoleucine ⇌ isoleucine + lysine + tyrosine  (cytosol)

191. Metabolism (Formation/Degradation) of TrpIleLys (MAR11181)
   2 H2O + Tryptophanyl-Isoleucyl-Lysine ⇌ isoleucine + lysine + tryptophan  (cytosol)

192. Metabolism (Formation/Degradation) of TrpIleTrp (MAR11182)
   2 H2O + Tryptophanyl-Isoleucyl-Tryptophan ⇌ isoleucine + 2 tryptophan  (cytosol)

193. Metabolism (Formation/Degradation) of TrpThrIle (MAR11193)
   2 H2O + Tryptophanyl-Threonyl-Isoleucine ⇌ isoleucine + threonine + tryptophan  (cytosol)

194. Metabolism (Formation/Degradation) of PhePheThr (MAR11127)
   2 H2O + Phenylalanyl-Phenylalaninyl-Threonine ⇌ 2 phenylalanine + threonine  (cytosol)

195. Metabolism (Formation/Degradation) of LysValPhe (MAR11107)
   2 H2O + Lysyl-Valyl-Phenylalanine ⇌ lysine + phenylalanine + valine  (cytosol)

196. Metabolism (Formation/Degradation) of LysLysLys (MAR11103)
   2 H2O + Lysyl-Lysyl-Lysine ⇌ 3 lysine  (cytosol)

197. Metabolism (Formation/Degradation) of LysValTrp (MAR11108)
   2 H2O + Lysyl-Valyl-Tryptophan ⇌ lysine + tryptophan + valine  (cytosol)

198. Metabolism (Formation/Degradation) of PheLysPro (MAR11124)
   2 H2O + Phenylalanyl-Lysyl-Proline ⇌ lysine + phenylalanine + proline  (cytosol)

199. Metabolism (Formation/Degradation) of PheThrLys (MAR11130)
   2 H2O + Phenylalanyl-Threonyl-Lysine ⇌ lysine + phenylalanine + threonine  (cytosol)

200. Metabolism (Formation/Degradation) of PheTyrLys (MAR11134)
   2 H2O + Phenylalanyl-Tyrosinyl-Lysine ⇌ lysine + phenylalanine + tyrosine  (cytosol)

201. Metabolism (Formation/Degradation) of ProLysPro (MAR11144)
   2 H2O + Prolyl-Lysyl-Proline ⇌ lysine + 2 proline  (cytosol)

202. Metabolism (Formation/Degradation) of ProTrpLys (MAR11148)
   2 H2O + Prolyl-Tryptophanyl-Lysine ⇌ lysine + proline + tryptophan  (cytosol)

203. Metabolism (Formation/Degradation) of SerPheLys (MAR11156)
   2 H2O + Seryl-Phenylalanyl-Lysine ⇌ lysine + phenylalanine + serine  (cytosol)

204. Metabolism (Formation/Degradation) of TrpLys (MAR11184)
   H2O + Tryptophanyl-Lysine ⇌ lysine + tryptophan  (cytosol)

205. Metabolism (Formation/Degradation) of ValLysTyr (MAR11215)
   2 H2O + Valyl-Lysyl-Tyrosine ⇌ lysine + tyrosine + valine  (cytosol)

206. Metabolism (Formation/Degradation) of LeuTyrTyr (MAR11097)
   2 H2O + Leucyl-Tyrosyl-Tyrosine ⇌ leucine + 2 tyrosine  (cytosol)

207. Metabolism (Formation/Degradation) of LeuLeuTrp (MAR11091)
   2 H2O + Leucyl-Leucyl-Tryptophan ⇌ 2 leucine + tryptophan  (cytosol)

208. Metabolism (Formation/Degradation) of LeuPro (MAR11092)
   H2O + Leucyl-Proline ⇌ leucine + proline  (cytosol)

209. Metabolism (Formation/Degradation) of LeuSerTrp (MAR11094)
   2 H2O + Leucyl-Seryl-Tryptophan ⇌ leucine + serine + tryptophan  (cytosol)

210. Metabolism (Formation/Degradation) of LeuTrp (MAR11095)
   H2O + Leucyl-Tryptophan ⇌ leucine + tryptophan  (cytosol)

211. Metabolism (Formation/Degradation) of LeuVal (MAR11098)
   H2O + Leucyl-Valine ⇌ leucine + valine  (cytosol)

212. Metabolism (Formation/Degradation) of PheLeu (MAR11120)
   H2O + Phenylalanyl-Leucine ⇌ leucine + phenylalanine  (cytosol)

213. Metabolism (Formation/Degradation) of PheTrpLeu (MAR11131)
   2 H2O + Phenylalanyl-Tryptophanyl-Leucine ⇌ leucine + phenylalanine + tryptophan  (cytosol)

214. Metabolism (Formation/Degradation) of TrpLeuVal (MAR11183)
   2 H2O + Tryptophanyl-Leucyl-Valine ⇌ leucine + tryptophan + valine  (cytosol)

215. Metabolism (Formation/Degradation) of TrpProLeu (MAR11189)
   2 H2O + Tryptophanyl-Prolyl-Leucine ⇌ leucine + proline + tryptophan  (cytosol)

216. Metabolism (Formation/Degradation) of ValLeuPhe (MAR11214)
   2 H2O + Valyl-Leucyl-Phenylalanine ⇌ leucine + phenylalanine + valine  (cytosol)

217. Metabolism (Formation/Degradation) of MetTrpPhe (MAR11116)
   2 H2O + Methionyl-Tryptophanyl-Phenylalanine ⇌ methionine + phenylalanine + tryptophan  (cytosol)

218. Metabolism (Formation/Degradation) of ThrTyrMet (MAR11168)
   2 H2O + Threonyl-Tyrosyl-Methionine ⇌ methionine + threonine + tyrosine  (cytosol)

219. Metabolism (Formation/Degradation) of TrpMetVal (MAR11186)
   2 H2O + Tryptophanyl-Methionyl-Valine ⇌ methionine + tryptophan + valine  (cytosol)

220. Metabolism (Formation/Degradation) of TyrValMet (MAR11211)
   2 H2O + Tyrosyl-Valyl-Methionine ⇌ methionine + tyrosine + valine  (cytosol)

221. Metabolism (Formation/Degradation) of PheTyr (MAR11132)
   H2O + Phenylalanyl-Tyrosine ⇌ phenylalanine + tyrosine  (cytosol)

222. Metabolism (Formation/Degradation) of PhePhe (MAR11125)
   H2O + Phenylalanyl-Phenylalanine ⇌ 2 phenylalanine  (cytosol)

223. Metabolism (Formation/Degradation) of PheSerTrp (MAR11129)
   2 H2O + Phenylalanyl-Seryl-Tryptophan ⇌ phenylalanine + serine + tryptophan  (cytosol)

224. Metabolism (Formation/Degradation) of ProPhe (MAR11145)
   H2O + Prolyl-Phenylalanine ⇌ phenylalanine + proline  (cytosol)

225. Metabolism (Formation/Degradation) of TrpPhe (MAR11187)
   H2O + Tryptophanyl-Phenylalanine ⇌ phenylalanine + tryptophan  (cytosol)

226. Metabolism (Formation/Degradation) of TyrPheTyr (MAR11207)
   2 H2O + Tyrosyl-Phenylalanyl-Tyrosine ⇌ phenylalanine + 2 tyrosine  (cytosol)

227. Metabolism (Formation/Degradation) of TyrTrpPhe (MAR11209)
   2 H2O + Tyrosyl-Tryptophanyl-Phenylalanine ⇌ phenylalanine + tryptophan + tyrosine  (cytosol)

228. Metabolism (Formation/Degradation) of ValTrpPhe (MAR11219)
   2 H2O + Valyl-Tryptophanyl-Phenylalanine ⇌ phenylalanine + tryptophan + valine  (cytosol)

229. Metabolism (Formation/Degradation) of ProTrpThr (MAR11149)
   2 H2O + Prolyl-Tryptophanyl-Threonine ⇌ proline + threonine + tryptophan  (cytosol)

230. Metabolism (Formation/Degradation) of ProProPro (MAR11147)
   2 H2O + Prolyl-Prolyl-Proline ⇌ 3 proline  (cytosol)

231. Metabolism (Formation/Degradation) of TrpProVal (MAR11190)
   2 H2O + Tryptophanyl-Prolyl-Valine ⇌ proline + tryptophan + valine  (cytosol)

232. Metabolism (Formation/Degradation) of ValProTrp (MAR11217)
   2 H2O + Valyl-Prolyl-Tryptophan ⇌ proline + tryptophan + valine  (cytosol)

233. Metabolism (Formation/Degradation) of TrpGlyLeu (MAR11177)
   tryptophan + Glycylleucine ⇌ H2O + Tryptophanyl-Glycyl-Leucine  (cytosol)

234. Metabolism (Formation/Degradation) of TrpGlyPhe (MAR11178)
   tryptophan + Glycyl-Phenylalanine ⇌ H2O + Tryptophanyl-Glycyl-Phenylalanine  (cytosol)

235. Metabolism (Formation/Degradation) of TrpProGly (MAR11188)
   tryptophan + L-Prolinylglycine ⇌ H+ + H2O + Tryptophanyl-Prolyl-Glycine  (cytosol)

236. Metabolism (Formation/Degradation) of TrpSerTyr (MAR11191)
   2 H2O + Tryptophanyl-Seryl-Tyrosine ⇌ serine + tryptophan + tyrosine  (cytosol)

237. Metabolism (Formation/Degradation) of TrpThrTyr (MAR11194)
   2 H2O + Tryptophanyl-Threonyl-Tyrosine ⇌ threonine + tryptophan + tyrosine  (cytosol)

238. Metabolism (Formation/Degradation) of TyrThr (MAR11208)
   H2O + Tyrosyl-Threonine ⇌ threonine + tyrosine  (cytosol)

239. Metabolism (Formation/Degradation) of TrpTyrTyr (MAR11196)
   2 H2O + Tryptophanyl-Tyrosyl-Tyrosine ⇌ tryptophan + 2 tyrosine  (cytosol)

240. Metabolism (Formation/Degradation) of ValTrpVal (MAR11220)
   2 H2O + Valyl-Tryptophanyl-Valine ⇌ tryptophan + 2 valine  (cytosol)

241. Metabolism (Formation/Degradation) of ValVal (MAR11221)
   H2O + Valyl-Valine ⇌ 2 valine  (cytosol)

242. Metabolism (Formation/Degradation) of TyrTyr (MAR11210)
   H2O + Tyrosyl-Tyrosine ⇌ 2 tyrosine  (cytosol)